Nucleotide metabolism - Flagellimonas sp. MMG031
KEGG pathway fld01232
Organism: Flagellimonas sp. MMG031 (Prokaryotes > Bacteria > Bacteroidota > Flagellimonas)
The steps and any description are KEGG's general ones. This genome's genes are matched to them by orthology.
Only part of this genome's gene assignments is listed here.
Class: Pathway map

Guanine ribonucleotide biosynthesis, IMP => GDP,GTP (module M00050, complete in this genome):
(1) IMP => Xanthosine 5'-phosphate. IMP + NAD+ + H2O <=> Xanthosine 5'-phosphate + NADH + H+ (R01130, EC 1.1.1.205). Catalysed by IMP dehydrogenase: guaB (ABNE31_15545).
(2) Xanthosine 5'-phosphate => GMP. ATP + Xanthosine 5'-phosphate + Ammonia <=> AMP + Diphosphate + GMP (R01230, EC 6.3.5.2). Catalysed by GMP synthase (glutamine-hydrolysing): guaA (ABNE31_07865). Alternatively: ATP + Xanthosine 5'-phosphate + L-Glutamine + H2O <=> AMP + Diphosphate + GMP + L-Glutamate (R01231, EC 6.3.5.2). Catalysed by GMP synthase (glutamine-hydrolysing): guaA.
(3) GMP <=> GDP. ATP + GMP <=> ADP + GDP (R00332, EC 2.7.4.8). Catalysed by guanylate kinase: gmk (ABNE31_03660).
(4) GDP <=> GTP. ATP + GDP <=> ADP + GTP (R00330, EC 2.7.4.6). Catalysed by nucleoside-diphosphate kinase: ABNE31_15065.

Adenine ribonucleotide biosynthesis, IMP => ADP,ATP (module M00049, complete in this genome):
(1) IMP => N6-(1,2-Dicarboxyethyl)-AMP. Reaction R01135.
(2) N6-(1,2-Dicarboxyethyl)-AMP => AMP. N6-(1,2-Dicarboxyethyl)-AMP <=> Fumarate + AMP (R01083, EC 4.3.2.2). Catalysed by adenylosuccinate lyase: purB (ABNE31_12925).
(3) AMP <=> ADP. ATP + AMP <=> 2 ADP (R00127, EC 2.7.4.3). Catalysed by adenylate kinase: ABNE31_16885.
(4) ADP <=> ATP. ATP + NDP <=> ADP + Nucleoside triphosphate (R00331, EC 2.7.4.6). Catalysed by nucleoside-diphosphate kinase: ABNE31_15065.

Deoxyribonucleotide biosynthesis, ADP/GDP/CDP/UDP => dATP/dGTP/dCTP/dUTP (module M00053, partly present):
(1) ADP => dADP. Reaction R02017.
(2) dADP <=> dATP. ATP + dADP <=> ADP + dATP (R01137, EC 2.7.4.6). Catalysed by nucleoside-diphosphate kinase: ABNE31_15065.
(3) New starting compound: GDP => dGDP. Reaction R02019.
(4) dGDP <=> dGTP. ATP + dGDP <=> ADP + dGTP (R01857, EC 2.7.4.6). Catalysed by nucleoside-diphosphate kinase: ABNE31_15065.
(5) New starting compound: CDP => dCDP. Reaction R02024.
(6) dCDP <=> dCTP. ATP + dCDP <=> ADP + dCTP (R02326, EC 2.7.4.6). Catalysed by nucleoside-diphosphate kinase: ABNE31_15065.
(7) New starting compound: UDP <=> dUDP. Reaction R02018.
(8) dUDP <=> dUTP. ATP + dUDP <=> ADP + dUTP (R02331, EC 2.7.4.6). Catalysed by nucleoside-diphosphate kinase: ABNE31_15065.

Pyrimidine ribonucleotide biosynthesis, UMP => UDP/UTP,CDP/CTP (module M00052, partly present):
(1) UMP <=> UDP. ATP + UMP <=> ADP + UDP (R00158, EC 2.7.4.22). Catalysed by uridylate kinase: pyrH (ABNE31_05380).
(2) UDP <=> UTP. ATP + UDP <=> ADP + UTP (R00156, EC 2.7.4.6). Catalysed by nucleoside-diphosphate kinase: ABNE31_15065.
(3) UTP => CTP. Reaction R00571 or R00573.
(4) CTP <=> CDP. ATP + CDP <=> ADP + CTP (R00570, EC 2.7.4.6). Catalysed by nucleoside-diphosphate kinase: ABNE31_15065.

Guanine ribonucleotide degradation, GMP => Urate (module M00959, partly present):
(1) GMP => Guanosine. GMP + H2O <=> Guanosine + Orthophosphate (R01227, EC 3.1.3.5). Catalysed by 5'/3'-nucleotidase: surE (ABNE31_00610).
(2) Guanosine <=> Guanine. Guanosine + Orthophosphate <=> Guanine + alpha-D-Ribose 1-phosphate (R02147, EC 2.4.2.1). Catalysed by purine-nucleoside phosphorylase: deoD (ABNE31_07560).
(3) Guanine => Xanthine. Reaction R01676.
(4) Xanthine => Urate. Reaction R02103 or R02107.

Further reactions:
- dUTP => dUMP. dUTP + H2O <=> dUMP + Diphosphate (R02100, EC 3.6.1.23). Catalysed by dUTP diphosphatase: dut (ABNE31_03075).
- dTDP <=> dTTP. ATP + dTDP <=> ADP + dTTP (R02093, EC 2.7.4.6). Catalysed by nucleoside-diphosphate kinase: ABNE31_15065.
- IMP => Inosine. IMP + H2O <=> Inosine + Orthophosphate (R01126, EC 3.1.3.5). Catalysed by 5'/3'-nucleotidase: surE.
- AMP => Adenosine. AMP + H2O <=> Adenosine + Orthophosphate (R00183, EC 3.1.3.5). Catalysed by 5'/3'-nucleotidase: surE.
- Inosine <=> Hypoxanthine. Inosine + Orthophosphate <=> Hypoxanthine + alpha-D-Ribose 1-phosphate (R01863, EC 2.4.2.1). Catalysed by purine-nucleoside phosphorylase: deoD.
- dGTP => Deoxyguanosine. dGTP + H2O <=> Deoxyguanosine + Triphosphate (R01856, EC 3.1.5.1). Catalysed by dGTPase: dgt (ABNE31_03685).
- dGMP => Deoxyguanosine. dGMP + H2O <=> Deoxyguanosine + Orthophosphate (R01968, EC 3.1.3.5). Catalysed by 5'/3'-nucleotidase: surE.
- Deoxyguanosine <=> Guanine. Deoxyguanosine + Orthophosphate <=> Guanine + 2-Deoxy-D-ribose 1-phosphate (R01969, EC 2.4.2.1). Catalysed by purine-nucleoside phosphorylase: deoD.
- dGMP <=> dGDP. ATP + dGMP <=> ADP + dGDP (R02090, EC 2.7.4.8). Catalysed by guanylate kinase: gmk.
- Uracil => UMP. UMP + Diphosphate <=> Uracil + 5-Phospho-alpha-D-ribose 1-diphosphate (R00966, EC 2.4.2.9). Catalysed by uracil phosphoribosyltransferase: upp (ABNE31_08810).
- UMP => Uridine. UMP + H2O <=> Uridine + Orthophosphate (R00963, EC 3.1.3.5). Catalysed by 5'/3'-nucleotidase: surE.
- Uridine => UMP. ATP + Uridine <=> ADP + UMP (R00964, EC 2.7.1.48). Catalysed by uridine kinase: udk (ABNE31_14960).
- Uridine => UMP. GTP + Uridine <=> GDP + UMP (R00968, EC 2.7.1.48). Catalysed by uridine kinase: udk.
- CMP => Cytidine. CMP + H2O <=> Cytidine + Orthophosphate (R00511, EC 3.1.3.5). Catalysed by 5'/3'-nucleotidase: surE.
- Cytidine => CMP. ATP + Cytidine <=> ADP + CMP (R00513, EC 2.7.1.48). Catalysed by uridine kinase: udk.
- CMP <=> CDP. ATP + CMP <=> ADP + CDP (R00512, EC 2.7.4.25). Catalysed by CMP/dCMP kinase: cmk (ABNE31_08135).
- Cytidine => CMP. GTP + Cytidine <=> GDP + CMP (R00517, EC 2.7.1.48). Catalysed by uridine kinase: udk.
- Cytidine => Uridine. Cytidine + H2O <=> Uridine + Ammonia (R01878, EC 3.5.4.5). Catalysed by cytidine deaminase: cdd (ABNE31_17015).
- dCMP => dUMP. dCMP + H2O <=> dUMP + Ammonia (R01663, EC 3.5.4.12). Catalysed by dCMP deaminase: ABNE31_03565.
- dUMP => Deoxyuridine. dUMP + H2O <=> Deoxyuridine + Orthophosphate (R02102, EC 3.1.3.5). Catalysed by 5'/3'-nucleotidase: surE.
- Deoxyuridine => dUMP. ATP + Deoxyuridine <=> ADP + dUMP (R02099, EC 2.7.1.21). Catalysed by thymidine kinase: ABNE31_02390.
- dCMP => Deoxycytidine. dCMP + H2O <=> Deoxycytidine + Orthophosphate (R01664, EC 3.1.3.5). Catalysed by 5'/3'-nucleotidase: surE.
- dCMP <=> dCDP. ATP + dCMP <=> ADP + dCDP (R01665, EC 2.7.4.25). Catalysed by CMP/dCMP kinase: cmk.
- Deoxycytidine => Deoxyuridine. Deoxycytidine + H2O <=> Deoxyuridine + Ammonia (R02485, EC 3.5.4.5). Catalysed by cytidine deaminase: cdd.
- dTMP => Thymidine. dTMP + H2O <=> Thymidine + Orthophosphate (R01569, EC 3.1.3.5). Catalysed by 5'/3'-nucleotidase: surE.
- Thymidine => dTMP. ATP + Thymidine <=> ADP + dTMP (R01567, EC 2.7.1.21). Catalysed by thymidine kinase: ABNE31_02390.
- Thymidine <=> Thymine. Thymidine + Orthophosphate <=> Thymine + 2-Deoxy-D-ribose 1-phosphate (R01570, EC 2.4.2.4). Catalysed by thymidine phosphorylase: ABNE31_09845.
- Adenosine <=> Adenine. Adenosine + Orthophosphate <=> Adenine + alpha-D-Ribose 1-phosphate (R01561, EC 2.4.2.1). Catalysed by purine-nucleoside phosphorylase: deoD.
- Xanthosine 5'-phosphate => Xanthosine. Xanthosine 5'-phosphate + H2O <=> Xanthosine + Orthophosphate (R02719, EC 3.1.3.5). Catalysed by 5'/3'-nucleotidase: surE.
- Xanthosine <=> Xanthine. Xanthosine + Orthophosphate <=> Xanthine + alpha-D-Ribose 1-phosphate (R02297, EC 2.4.2.1). Catalysed by purine-nucleoside phosphorylase: deoD.
- dIDP <=> dITP. ATP + dIDP <=> ADP + dITP (R03530, EC 2.7.4.6). Catalysed by nucleoside-diphosphate kinase: ABNE31_15065.
- 2'-Deoxyinosine 5'-phosphate => Deoxyinosine. 2'-Deoxyinosine 5'-phosphate + H2O <=> Deoxyinosine + Orthophosphate (R12958, EC 3.1.3.5). Catalysed by 5'/3'-nucleotidase: surE.
- Deoxyinosine <=> Hypoxanthine. Deoxyinosine + Orthophosphate <=> Hypoxanthine + 2-Deoxy-D-ribose 1-phosphate (R02748, EC 2.4.2.1). Catalysed by purine-nucleoside phosphorylase: deoD.
- IDP <=> ITP. ATP + IDP <=> ADP + ITP (R00722, EC 2.7.4.6). Catalysed by nucleoside-diphosphate kinase: ABNE31_15065.
- dAMP <=> dADP. ATP + dAMP <=> ADP + dADP (R01547, EC 2.7.4.3). Catalysed by adenylate kinase: ABNE31_16885.
- dAMP => Deoxyadenosine. dAMP + H2O <=> Deoxyadenosine + Orthophosphate (R02088, EC 3.1.3.5). Catalysed by 5'/3'-nucleotidase: surE.
- Deoxyadenosine <=> Adenine. Deoxyadenosine + Orthophosphate <=> Adenine + 2-Deoxy-D-ribose 1-phosphate (R02557, EC 2.4.2.1). Catalysed by purine-nucleoside phosphorylase: deoD.

Modules complete in this genome:
- Adenine ribonucleotide biosynthesis, IMP => ADP,ATP (M00049)
- Guanine ribonucleotide biosynthesis, IMP => GDP,GTP (M00050)
